Sphingolipid metabolism in an organism or community that the file does not name
Subsystem of target_model_Cluster32_terpene_nrps (kaist-sbml/gem), a genome-scale metabolic model of an organism or community that the file does not name. It holds 5 reactions and 9 genes.

reaction | equation | compartment | EC | gene rule | PMID
beta-D-Galactosyl-1,4-beta-D-glucosylceramide galactohydrolase | beta-D-Galactosyl-(1->4)-beta-D-glucosyl-(1<->1)-ceramide + H2O <-> D-Galactose + beta-D-Glucosyl-(1<->1)-ceramide | cytoplasm | - | SVEN_RS32735 | -
Digalactosylceramide galactohydrolase | Galactosylceramide + D-Galactose <-> digalactosylceramide + H2O | cytoplasm | - | SVEN_RS19195 or SVEN_RS06145 or SVEN_RS33465 or SVEN_RS25890 | -
Acylneuraminyl hydrolase | H2O + GM4 <-> N-acetylneuraminate + Galactosylceramide + H+ | cytoplasm | - | SVEN_RS03720 or SVEN_RS01455 | -
Sulfatide sulfohydrolase; | Sulfatide + H2O <-> Galactosylceramide + H+ + Sulfate | cytoplasm | - | SVEN_RS02975 | -
Sphingomyelin cholinephosphohydrolase | Sphingomyelin + H2O <-> H+ + choline phosphate + N-Acylsphingosine | cytoplasm | - | SVEN_RS31790 | -